One subsystem of Path2Models BMID000000141518, a genome-scale metabolic model of Paenibacillus mucilaginosus (strain KNP414): 2 reactions and 2 genes.
The model assigns no subsystems; reactions are grouped by the KEGG pathway of their KEGG reaction, so a group may be only a fragment of its pathway. Arrows are two-way because the pipeline did not curate directions.

1. L-Phenylalanine:2-oxoglutarate aminotransferase, EC 2.6.1.1, 2.6.1.24, 2.6.1.42, 2.6.1.5, 2.6.1.57, 2.6.1.58, 2.6.1.60, 2.6.1.7, 2.6.1.9
   2-oxoglutarate + L-phenylalanine <-> keto-phenylpyruvate + L-glutamate  (intracellular)
   Genes: KNP414_02798 or KNP414_07373
   KEGG R00694

2. L-phenylalanine:pyruvate aminotransferase, EC 2.6.1.58
   pyruvate + L-phenylalanine <-> keto-phenylpyruvate + L-alanine zwitterion  (intracellular)
   Genes: KNP414_02798 or KNP414_07373
   KEGG R00692

Subsystem: Tropane, piperidine and pyridine alkaloid biosynthesis